Path2Models BMID000000140291: Cysteine and methionine metabolism
Organism: Bacillus cereus (strain ATCC 14579 / DSM 31)
51 reactions and 91 genes.
The model assigns no subsystems; reactions are grouped by the KEGG pathway of their KEGG reaction, so a group may be only a fragment of its pathway. Arrows are two-way because the pipeline did not curate directions.

- ATP + L-aspartate(1-) <=> 4-phosphonato-L-aspartic acid(2-) + ADP in the intracellular. ATP:L-aspartate 4-phosphotransferase (EC 2.7.2.4), encoded by BC1748 or BC3798 or MetaCyc_GJEU_1748_MONOMER or MetaCyc_GJEU_3794_MONOMER. KEGG R00480.
- H(+) + 4-phosphonato-L-aspartic acid(2-) + NADPH <=> L-aspartate 4-semialdehyde + NADP(+) + phosphate in the intracellular. L-Aspartate-4-semialdehyde:NADP+ oxidoreductase (phosphorylating) (EC 1.2.1.11), encoded by BC2363 or BC3799 or MetaCyc_GJEU_2363_MONOMER or MetaCyc_GJEU_3795_MONOMER. KEGG R02291.
- H(+) + NADH(2-) + L-aspartate 4-semialdehyde <=> L-homoserine zwitterion + NAD(+) in the intracellular. L-Homoserine:NAD+ oxidoreductase (EC 1.1.1.3), encoded by BC1964 or BC2548 or BC5404. KEGG R01773.
- H(+) + L-aspartate 4-semialdehyde + NADPH <=> L-homoserine zwitterion + NADP(+) in the intracellular. L-homoserine:NADP+ oxidoreductase (EC 1.1.1.3), encoded by BC1964 or BC2548 or BC5404 or MetaCyc_GJEU_1964_MONOMER or MetaCyc_GJEU_2548_MONOMER or MetaCyc_GJEU_5396_MONOMER. KEGG R01775.
- CoA + O-acetyl-L-homoserine zwitterion <=> acetyl-CoA(4-) + L-homoserine zwitterion in the intracellular. Acetyl-CoA:L-homoserine O-acetyltransferase (EC 2.3.1.31), encoded by BC4730 or MetaCyc_GJEU_4725_MONOMER. KEGG R01776.
- CoA + O-acetyl-L-serine zwitterion <=> acetyl-CoA(4-) + L-serine in the intracellular. acetyl-CoA:L-serine O-acetyltransferase (EC 2.3.1.30), encoded by BC0109 or MetaCyc_GJEU_110_MONOMER. KEGG R00586.
- 2-aminoacrylic acid + H2O <=> L-serine in the intracellular. L-Serine hydro-lyase (EC 4.3.1.17), encoded by BC4135 or BC4136. KEGG R00590.
- CoA + O-succinyl-L-homoserinate(1-) <=> L-homoserine zwitterion + succinyl-CoA(5-) in the intracellular. Succinyl-CoA:L-homoserine O-succinyltransferase (EC 2.3.1.46), encoded by BC5405. KEGG R01777.
- H(+) + NADH(2-) + 3-mercaptopyruvate <=> NAD(+) + 3-Mercaptolactate in the intracellular. 3-Mercaptolactate:NAD+ oxidoreductase (EC 1.1.1.27), encoded by BC1924 or BC4870 or BC4996. KEGG R03104.
- H(+) + NADH(2-) + 3-sulfonatopyruvate(2-) <=> (R)-3-sulfolactate + NAD(+) in the intracellular. (R)-2-hydroxyacid:NAD+ oxidoreductase (EC 1.1.1.-, 1.1.1.272, 1.1.1.337), encoded by MetaCyc_GJEU_1306_MONOMER. KEGG R07136.
- S-methyl-5-thio-alpha-D-ribose 1-phosphate(2-) <=> S-methyl-5-thio-D-ribulose 1-phosphate(2-) in the intracellular. 5-Methylthio-5-deoxy-D-ribose-1-phosphate ketol-isomerase (EC 5.3.1.23), encoded by BC0379 or BC4032 or MetaCyc_GJEU_381_MONOMER or MetaCyc_GJEU_4028_MONOMER. KEGG R04420.
- H2O + 5-(methylsulfanyl)-2,3-dioxopentyl phosphate(2-) <=> S-methyl-5-thio-D-ribulose 1-phosphate(2-) in the intracellular. S-methyl-5-thio-D-ribulose-1-phosphate hydro-lyase (EC 4.2.1.109), encoded by BC4038 or MetaCyc_GJEU_4034_MONOMER. KEGG R07392.
- H(+) + S-methyl-5-thio-alpha-D-ribose 1-phosphate(2-) + ADP <=> ATP + 5-S-methyl-5-thio-alpha-D-ribofuranose in the intracellular. ATP:S5-methyl-5-thio-D-ribose 1-phosphotransferase (EC 2.7.1.100), encoded by BC0378 or BC4033 or MetaCyc_GJEU_380_MONOMER or MetaCyc_GJEU_4029_MONOMER. KEGG R04143.
- adenine + 5-S-methyl-5-thio-alpha-D-ribofuranose <=> 5'-S-methyl-5'-thioadenosine + H2O in the intracellular. Methylthioadenosine methylthioribohydrolase (EC 3.2.2.16, 3.2.2.9), encoded by BC2503 or BC4368 or MetaCyc_GJEU_4364_MONOMER. KEGG R01401.
- H(+) + spermidine(3+) + 5'-S-methyl-5'-thioadenosine <=> putrescine + S-adenosylmethioninaminium in the intracellular. S-adenosylmethioninamine:putrescine 3-aminopropyltransferase (EC 2.5.1.16), encoded by BC5213 or BC5371 or MetaCyc_GJEU_5205_MONOMER or MetaCyc_GJEU_5363_MONOMER. KEGG R01920.
- H(+) + S-adenosyl-L-methionine <=> CO(2) + S-adenosylmethioninaminium in the intracellular. S-adenosyl-L-methionine carboxy-lyase [(5-deoxy-5-adenosyl)(3-aminopropyl)methylsulfonium-forming] (EC 4.1.1.50), encoded by BC4582 or BC5214 or MetaCyc_GJEU_4578_MONOMER or MetaCyc_GJEU_5206_MONOMER. KEGG R00178.
- H(+) + 5'-S-methyl-5'-thioadenosine + spermine(4+) <=> spermidine(3+) + S-adenosylmethioninaminium in the intracellular. S-adenosylmethioninamine:spermidine 3-aminopropyltransferase (EC 2.5.1.16, 2.5.1.22), encoded by BC5213 or BC5371 or MetaCyc_GJEU_5363_MONOMER. KEGG R02869.
- H2O + L-cystathionine dizwitterion <=> homocysteine zwitterion + NH4(+) + pyruvate in the intracellular. L-cystathionine L-homocysteine-lyase (deaminating; pyruvate-forming) (EC 4.4.1.8), encoded by BC4254 or BC4366 or BC4906 or MetaCyc_GJEU_4250_MONOMER or MetaCyc_GJEU_4362_MONOMER. KEGG R01286.
- L-methionine zwitterion + (6S)-5,6,7,8-tetrahydrofolate <=> homocysteine zwitterion + 5-methyltetrahydrofolate(2-) in the intracellular. 5-Methyltetrahydrofolate:L-homocysteine S-methyltransferase (EC 2.1.1.13, 2.1.1.14), encoded by BC4250 or BC4003 or BC4251 or MetaCyc_GJEU_4246_MONOMER. KEGG R00946.
- homocysteine zwitterion + 5-methyltetrahydropteroyltri-L-glutamate(4-) <=> tetrahydropteroyltri-L-glutamate(4-) + L-methionine zwitterion in the intracellular. 5-Methyltetrahydropteroyltri-L-glutamate:L-homocysteine S-methyltransferase (EC 2.1.1.14), encoded by BC4003 or BC4250 or BC4251 or MetaCyc_GJEU_3999_MONOMER. KEGG R04405.
- 4-methylthio-2-oxobutanoate + L-glutamate <=> 2-oxoglutarate + L-methionine zwitterion in the intracellular. R07396 (EC 2.6.1.2, 2.6.1.42, 2.6.1.5, 2.6.1.57, 2.6.1.6, 2.6.1.73), encoded by BC4035. KEGG R07396.
- 2-oxoglutarate + L-cysteate(1-) <=> 3-sulfonatopyruvate(2-) + L-glutamate in the intracellular. L-cysteate:2-oxoglutarate aminotransferase (EC 2.6.1.1), encoded by BC1546 or MetaCyc_GJEU_1546_MONOMER or MetaCyc_GJEU_2895_MONOMER or MetaCyc_GJEU_4031_MONOMER or MetaCyc_GJEU_4900_MONOMER. KEGG R02433.
- 2-oxoglutarate + 3-sulfino-L-alanine <=> 3-sulfinyl-pyruvate + L-glutamate in the intracellular. 3-sulfino-L-alanine:2-oxoglutarate aminotransferase (EC 2.6.1.-, 2.6.1.1), encoded by BC1546. KEGG R02619.
- 2-oxoglutarate + L-cysteine zwitterion <=> 3-mercaptopyruvate + L-glutamate in the intracellular. L-Cysteine:2-oxoglutarate aminotransferase (EC 2.6.1.1, 2.6.1.3), encoded by BC1546. KEGG R00895.
- pyruvate + trioxidosulfanidosulfate(1-) <=> 3-mercaptopyruvate + HSO(3)(-) in the intracellular. 3-Mercaptopyruvate:cyanide sulfurtransferase (EC 2.8.1.2), encoded by BC1576. KEGG R03105.
- 2-oxoglutarate + L-cysteine zwitterion <=> 3-mercaptopyruvate + glutamate(1-) in the intracellular. L-cysteine:2-oxoglutarate aminotransferase (EC 2.6.1.1), encoded by BC1546. KEGG R00896.
- H(+) + thioredoxin + trioxidosulfanidosulfate(1-) + O-acetyl-L-homoserine zwitterion <=> homocysteine zwitterion + thioredoxin disulfide + acetate + HSO(3)(-) in the intracellular. O-acetyl-L-homoserine acetate-lyase (L-homocysteine forming) (EC 2.5.1.49), encoded by BC4253 or BC5406. KEGG R02026.
- acetate + L-cysteine zwitterion <=> O-acetyl-L-serine zwitterion + hydrogen sulfide in the intracellular. O3-acetyl-L-serine:hydrogen-sulfide 2-amino-2-carboxyethyltransferase (EC 2.5.1.47, 2.5.1.49, 2.5.1.65, 4.2.99.8), encoded by BC0075 or BC1763 or BC4367 or MetaCyc_GJEU_75_MONOMER or MetaCyc_GJEU_1763_MONOMER or MetaCyc_GJEU_4363_MONOMER. KEGG R00897.
- H(+) + S-sulfo-L-cysteine + acetate <=> trioxidosulfanidosulfate(1-) + O-acetyl-L-serine zwitterion in the intracellular. O3-Acetyl-L-serine acetate-lyase (adding hydrogen sulfide) (EC 2.5.1.47, 2.5.1.48), encoded by MetaCyc_GJEU_75_MONOMER or MetaCyc_GJEU_1763_MONOMER or MetaCyc_GJEU_4363_MONOMER. KEGG R03132.
- O-succinyl-L-homoserinate(1-) + hydrogen sulfide <=> homocysteine zwitterion + succinate(2-) in the intracellular. O4-succinyl-L-homoserine:hydrogen sulfide S-(3-amino-3-carboxypropyl)transferase (EC 2.5.1.-, 2.5.1.48, 4.2.99.9), encoded by BC4253. KEGG R01288.
- H(+) + S-adenosyl-L-homocysteine + L-methionine zwitterion <=> homocysteine zwitterion + S-adenosyl-L-methionine in the intracellular. S-Adenosyl-L-methionine:L-homocysteine S-methyltransferase (EC 2.1.1.-, 2.1.1.10), encoded by BC4251 or BC4003 or BC4250. KEGG R00650.
- H2O + ATP + L-methionine zwitterion <=> diphosphate(3-) + S-adenosyl-L-methionine + phosphate in the intracellular. ATP:L-methionine S-adenosyltransferase (EC 2.5.1.6), encoded by BC4761 or MetaCyc_GJEU_4756_MONOMER. KEGG R00177.
- H(+) + a DNA 5-methylcytosine + S-adenosyl-L-homocysteine <=> DNA-Cytosines + S-adenosyl-L-methionine in the intracellular. S-Adenosyl-L-methionine:DNA (cytosine-5-)-methyltransferase (EC 2.1.1.37), encoded by BC0941. KEGG R04858.
- homocysteine zwitterion + (S)-4,5-dihydroxypentane-2,3-dione <=> S-(5-deoxy-D-ribos-5-yl)-L-homocysteine zwitterion in the intracellular. S-(5-deoxy-D-ribos-5-yl)-L-homocysteine homocysteine-lyase [(4S)-4,5-dihydroxypentan-2,3-dione-forming] (EC 4.4.1.21), encoded by BC4789 or MetaCyc_GJEU_4783_MONOMER. KEGG R01291.
- adenine + S-(5-deoxy-D-ribos-5-yl)-L-homocysteine zwitterion <=> S-adenosyl-L-homocysteine + H2O in the intracellular. S-Adenosyl-L-homocysteine homocysteinylribohydrolase (EC 3.2.2.9), encoded by BC2503 or BC4368 or MetaCyc_GJEU_2503_MONOMER or MetaCyc_GJEU_4364_MONOMER. KEGG R00194.
- O-acetyl-L-homoserine zwitterion + hydrogen sulfide <=> homocysteine zwitterion + acetate in the intracellular. O-acetyl-L-homoserine:hydrogen sulfide S-(3-amino-3-carboxypropyl)transferase (EC 2.5.1.49, 4.2.99.10, 4.2.99.8), encoded by BC5406 or BC4253 or MetaCyc_GJEU_5398_MONOMER. KEGG R01287.
- H(+) + acetate + L-cystathionine dizwitterion <=> L-cysteine zwitterion + O-acetyl-L-homoserine zwitterion in the intracellular. O-Acetyl-L-homoserine succinate-lyase (adding cysteine) (EC 2.5.1.48, 2.5.1.49, 4.2.99.9), encoded by BC4253. KEGG R03217.
- H2O + L-cysteine zwitterion <=> H(+) + NH4(+) + pyruvate + hydrogen sulfide in the intracellular. L-Cysteine hydrogen-sulfide-lyase (deaminating; pyruvate-forming) (EC 4.1.99.1, 4.4.1.1, 4.4.1.8), encoded by BC4254 or BC4366 or BC4906 or MetaCyc_GJEU_4388_MONOMER or MetaCyc_GJEU_4644_MONOMER or MetaCyc_GJEU_4975_MONOMER. KEGG R00782.
- H2O + D-cysteine zwitterion <=> H(+) + NH4(+) + pyruvate + hydrogen sulfide in the intracellular. D-cysteine sulfide-lyase (deaminating; pyruvate-forming) (EC 4.4.1.15), encoded by BC3216 or MetaCyc_GJEU_3214_MONOMER. KEGG R01874.
- H2O + L-methionine zwitterion <=> NH4(+) + 2-oxobutanoate + methanethiol in the intracellular. L-methionine methanethiol-lyase (deaminating;2-oxobutanoate-forming) (EC 4.4.1.11), encoded by BC4654 or MetaCyc_GJEU_4650_MONOMER. KEGG R00654.
- H(+) + H2O + O-succinyl-L-homoserinate(1-) <=> 2 H(+) + NH4(+) + 2-oxobutanoate + succinate(2-) in the intracellular. O-Succinyl-L-homoserine succinate-lyase (deaminating; 2-oxobutanoate-forming) (EC 2.5.1.48, 4.2.99.9), encoded by BC4253 or MetaCyc_GJEU_4249_MONOMER. KEGG R00999.
- H2O + L-cystathionine dizwitterion <=> NH4(+) + 2-oxobutanoate + L-cysteine zwitterion in the intracellular. L-cystathionine cysteine-lyase (deaminating; 2-oxobutanoate-forming) (EC 4.4.1.1), encoded by MetaCyc_GJEU_4388_MONOMER or MetaCyc_GJEU_4644_MONOMER or MetaCyc_GJEU_4975_MONOMER. KEGG R01001.
- H(+) + succinate(2-) + L-cystathionine dizwitterion <=> L-cysteine zwitterion + O-succinyl-L-homoserinate(1-) in the intracellular. O-Succinyl-L-homoserine succinate-lyase (adding cysteine) (EC 2.5.1.48, 4.2.99.9), encoded by BC4253 or MetaCyc_GJEU_4249_MONOMER. KEGG R03260.
- H(+) + 3-sulfino-L-alanine <=> dioxygen + L-cysteine zwitterion in the intracellular. L-Cysteine:oxygen oxidoreductase (EC 1.13.11.20), encoded by MetaCyc_GJEU_2617_MONOMER. KEGG R00893.
- H(+) + 4-methylthio-2-oxobutanoate + formate <=> dioxygen + 1,2-dihydroxy-3-keto-5-methylthiopentene in the intracellular. 1,2-dihydroxy-5-(methylthio)pent-1-en-3-one:oxygen oxidoreductase (formate-forming) (EC 1.13.11.54), encoded by BC4039. KEGG R07364.
- H2O + 5-(methylsulfanyl)-2,3-dioxopentyl phosphate(2-) <=> H(+) + 1,2-dihydroxy-3-keto-5-methylthiopentene + phosphate in the intracellular. 2-hydroxy-5-(methylthio)-3-oxopent-1-enyl phosphate phosphohydrolase (EC 3.1.3.77, 3.1.3.87), encoded by BC4037 or MetaCyc_GJEU_4033_MONOMER. KEGG R07394, R07395.
- H(+) + dioxygen + 1,2-dihydroxy-3-keto-5-methylthiopentene <=> H(+) + 3-(methylthio)propionate + carbon monoxide(1+) + formate in the intracellular. 1,2-dihydroxy-5-(methylthio)pent-1-en-3-one:oxygen oxidoreductase (formate- and CO-forming) (EC 1.13.11.53), encoded by BC4039. KEGG R07363.
- H2O + dioxygen + L-methionine zwitterion <=> NH4(+) + hydrogen peroxide + 4-methylthio-2-oxobutanoate in the intracellular. L-Methionine:oxygen oxidoreductase (deaminating) (EC 1.4.3.2), encoded by BC4035. KEGG R00648.
- H2O + L-cystine zwitterion <=> NH4(+) + pyruvate + 3-disulfanyl-L-alanine zwitterion in the intracellular. L-Cystine L-Cysteine-lyase (deaminating) (EC 4.4.1.1, 4.4.1.8), encoded by BC4254 or BC4366 or BC4906. KEGG R02408.
- homocysteine zwitterion + betaine <=> N,N-dimethylglycine zwitterion + L-methionine zwitterion in the intracellular. Trimethylaminoacetate:L-homosysteine S-methyltransferase (EC 2.1.1.5), encoded by BC4003 or BC4250 or BC4251. KEGG R02821.
- 5-(methylsulfanyl)-2,3-dioxopentyl phosphate(2-) <=> 5-(methylsulfanyl)-2,3-dioxopentyl phosphate(2-) in the intracellular. 2,3-diketo-5-methylthiopentyl-1-phosphate keto---enol-isomerase (EC 3.1.3.77, 5.3.2.-, 5.3.2.5), encoded by BC4036. KEGG R07393.